Metabolic pathways - Enterobacter cloacae GGT036 (part 6 of 10)
KEGG pathway eclg01100
Organism: Enterobacter cloacae GGT036 (Prokaryotes > Bacteria > Enterobacteria > Enterobacter)
The steps and any description are KEGG's general ones. This genome's genes are matched to them by orthology.

[Reductive citrate cycle (Arnon-Buchanan cycle) (module M00173, partly present)]
Step 13: (3S)-Citryl-CoA <=> Oxaloacetate + Acetyl-CoA. Reaction R00354. No gene is listed for this step.

[Reductive pentose phosphate cycle (Calvin cycle) (module M00165, partly present)]
Step 1: CO2 + D-Ribulose 1,5-bisphosphate <=> 3-Phospho-D-glycerate. Reaction R00024. No gene is listed for this step.
Step 2: 3-Phospho-D-glycerate <=> 3-Phospho-D-glyceroyl phosphate. Reaction R01512 (EC036_36440), as in step 7 of module M00001.
Step 3: 3-Phospho-D-glyceroyl phosphate <=> D-Glyceraldehyde 3-phosphate. Reaction R01061 (EC036_17170, EC036_20720, EC036_26170), as in step 6 of module M00001.
Step 4: D-Glyceraldehyde 3-phosphate <=> Glycerone phosphate. Reaction R01015 (EC036_43600), as in step 5 of module M00001.
Step 5: D-Glyceraldehyde 3-phosphate + Glycerone phosphate <=> D-Fructose 1,6-bisphosphate. Reaction R01068 (EC036_03280, EC036_36430, EC036_29740), as in step 4 of module M00001.
Step 6: D-Fructose 1,6-bisphosphate <=> D-Fructose 6-phosphate. Reaction R00762 (EC036_43560, EC036_04650), as in step 8 of module M00003.
Step 7: D-Fructose 6-phosphate + D-Glyceraldehyde 3-phosphate <=> D-Erythrose 4-phosphate + D-Xylulose 5-phosphate. Reaction R01067 (EC036_31290, EC036_31300, EC036_32200, EC036_34160, EC036_34170, EC036_36460), as in step 8 of module M00004.
Step 8: D-Erythrose 4-phosphate + Glycerone phosphate <=> Sedoheptulose 1,7-bisphosphate. Sedoheptulose 1,7-bisphosphate <=> Glycerone phosphate + D-Erythrose 4-phosphate (R01829, EC 4.1.2.13). Catalysed by fructose-bisphosphate aldolase, class II: EC036_03280, EC036_36430; fructose-bisphosphate aldolase, class I: EC036_29740.
Step 9: From the product of step 7: D-Erythrose 4-phosphate + D-Fructose 6-phosphate <=> Sedoheptulose 7-phosphate + D-Glyceraldehyde 3-phosphate. Reaction R08575 (EC036_06530, EC036_32190), as in step 7 of module M00004.
Step 10: From the product of step 8: Sedoheptulose 1,7-bisphosphate <=> Sedoheptulose 7-phosphate. Reaction R01845. No gene is listed for this step.
Step 11: Sedoheptulose 7-phosphate + D-Glyceraldehyde 3-phosphate <=> D-Ribose 5-phosphate + D-Xylulose 5-phosphate. Reaction R01641 (EC036_31290, EC036_31300, EC036_32200, EC036_34160, EC036_34170, EC036_36460), as in step 6 of module M00004.
Step 12: D-Ribose 5-phosphate <=> D-Ribulose 5-phosphate. Reaction R01056 (EC036_36380), as in step 5 of module M00004.
Step 13: From the product of step 11: D-Xylulose 5-phosphate <=> D-Ribulose 5-phosphate. Reaction R01529 (EC036_41180), as in step 4 of module M00004.
Step 14: D-Ribulose 5-phosphate <=> D-Ribulose 1,5-bisphosphate. ATP + D-Ribulose 5-phosphate <=> ADP + D-Ribulose 1,5-bisphosphate (R01523, EC 2.7.1.19). Catalysed by phosphoribulokinase: EC036_41020.

[Methylcitrate cycle (module M00982, partly present)]
Step 1: Oxaloacetate + Propanoyl-CoA <=> 2-Methylcitrate. Reaction R00931. No gene is listed for this step.
Step 2: 2-Methylcitrate <=> 2-Methyl-trans-aconitate. Reaction R11263. No gene is listed for this step.
Step 3: 2-Methyl-trans-aconitate <=> (Z)-But-2-ene-1,2,3-tricarboxylate. Reaction R11264. No gene is listed for this step.
Step 4: (Z)-But-2-ene-1,2,3-tricarboxylate <=> (2S,3R)-3-Hydroxybutane-1,2,3-tricarboxylate. (2S,3R)-3-Hydroxybutane-1,2,3-tricarboxylate <=> (Z)-But-2-ene-1,2,3-tricarboxylate + H2O (R04425, EC 4.2.1.99). Catalysed by aconitate hydratase 2 / 2-methylisocitrate dehydratase: EC036_07500; aconitate hydratase A / 2-methylisocitrate dehydratase: EC036_24300.
Step 5: (2S,3R)-3-Hydroxybutane-1,2,3-tricarboxylate <=> Succinate. (2S,3R)-3-Hydroxybutane-1,2,3-tricarboxylate <=> Pyruvate + Succinate (R00409, EC 4.1.3.30). Catalysed by isocitrate/methylisocitrate lyase: EC036_02560.
Step 6: Succinate <=> Fumarate. Reaction R02164 (EC036_12530, EC036_12540, EC036_12510, EC036_12520, EC036_03830, EC036_03820, EC036_03810, EC036_03800), as in step 8 of module M00009.
Step 7: Fumarate <=> (S)-Malate. Reaction R01082 (EC036_18310, EC036_18910, EC036_28150, EC036_18920), as in step 9 of module M00009.
Step 8: (S)-Malate <=> Oxaloacetate. Reaction R00342 (EC036_39950), as in step 10 of module M00009. Alternatively: Reaction R00361 (EC036_30680), as in step 10 of module M00009.

[Purine degradation, xanthine => urea (module M00546, partly present)]
Step 1: Xanthine <=> Urate. Reaction R02103 or R02107. No gene is listed for this step.
Step 2: Urate <=> 5-Hydroxyisourate. Urate + NADH + H+ + Oxygen <=> 5-Hydroxyisourate + NAD+ + H2O (R09514, EC 1.14.13.113). Catalysed by FAD-dependent urate hydroxylase: EC036_15290.
Step 3: 5-Hydroxyisourate <=> 5-Hydroxy-2-oxo-4-ureido-2,5-dihydro-1H-imidazole-5-carboxylate. 5-Hydroxyisourate + H2O <=> 5-Hydroxy-2-oxo-4-ureido-2,5-dihydro-1H-imidazole-5-carboxylate (R06601, EC 3.5.2.17). Catalysed by 5-hydroxyisourate hydrolase: EC036_00850, EC036_15310.
Step 4: 5-Hydroxy-2-oxo-4-ureido-2,5-dihydro-1H-imidazole-5-carboxylate <=> (S)-Allantoin. 5-Hydroxy-2-oxo-4-ureido-2,5-dihydro-1H-imidazole-5-carboxylate <=> (S)-Allantoin + CO2 (R06604, EC 4.1.1.97). Catalysed by 2-oxo-4-hydroxy-4-carboxy-5-ureidoimidazoline decarboxylase: EC036_15300.
Step 5: (S)-Allantoin <=> Allantoate. (S)-Allantoin + H2O <=> Allantoate (R02425, EC 3.5.2.5). Catalysed by allantoinase: EC036_15360.
Step 6: Allantoate <=> Urea. Reaction R02422. No gene is listed for this step.

[Cysteine biosynthesis, methionine => cysteine (module M00609, partly present)]
Step 1: L-Methionine <=> S-Adenosyl-L-methionine. Reaction R00177 (EC036_36660), as in step 1 of module M00034.
Step 2: S-Adenosyl-L-methionine <=> S-Adenosyl-L-homocysteine. Reaction R10404. No gene is listed for this step.
Step 3: S-Adenosyl-L-homocysteine <=> S-Ribosyl-L-homocysteine. S-Adenosyl-L-homocysteine + H2O <=> S-Ribosyl-L-homocysteine + Adenine (R00194, EC 3.2.2.9). Catalysed by adenosylhomocysteine nucleosidase: EC036_07900.
Step 4: S-Ribosyl-L-homocysteine <=> L-Homocysteine. S-Ribosyl-L-homocysteine <=> (S)-4,5-Dihydroxypentane-2,3-dione + L-Homocysteine (R01291, EC 4.4.1.21). Catalysed by S-ribosylhomocysteine lyase: EC036_34490.
Step 5: L-Homocysteine <=> L-Cystathionine. Reaction R10305. No gene is listed for this step.
Step 6: L-Cystathionine <=> L-Cysteine. Reaction R01001 (EC036_18260), as in step 2 of module M00338.

[Molybdenum cofactor biosynthesis, GTP => molybdenum cofactor (module M00880, partly present)]
Step 1: GTP <=> (8S)-3',8-Cyclo-7,8-dihydroguanosine 5'-triphosphate. Reaction R09394. No gene is listed for this step.
Step 2: (8S)-3',8-Cyclo-7,8-dihydroguanosine 5'-triphosphate <=> Precursor Z. (8S)-3',8-Cyclo-7,8-dihydroguanosine 5'-triphosphate + H2O <=> Precursor Z + Diphosphate (R11372, EC 4.6.1.17). Catalysed by cyclic pyranopterin monophosphate synthase: EC036_13090.
Step 3: Precursor Z <=> Molybdopterin. Precursor Z + 2 Thiocarboxy-[sulfur-carrier protein] <=> Molybdopterin + 2 Sulfur-carrier protein (R09395, EC 2.8.1.12). Catalysed by molybdopterin synthase catalytic subunit: EC036_13110.
Step 4: Molybdopterin <=> Adenylated molybdopterin. ATP + Molybdopterin <=> Diphosphate + Adenylated molybdopterin (R09726, EC 2.7.7.75). Catalysed by molybdopterin adenylyltransferase: EC036_06540.
Step 5: Adenylated molybdopterin <=> Molybdoenzyme molybdenum cofactor. Adenylated molybdopterin + Molybdate <=> Molybdoenzyme molybdenum cofactor + AMP + H2O (R09735, EC 2.10.1.1). Catalysed by molybdopterin molybdotransferase: EC036_13660.

[Lysine degradation, bacteria, L-lysine => succinate (module M00956, partly present)]
Step 1: L-Lysine <=> Cadaverine. L-Lysine <=> Cadaverine + CO2 (R00462, EC 4.1.1.18). Catalysed by lysine decarboxylase: EC036_08150.
Step 2: Cadaverine <=> 5-Aminopentanal. Cadaverine + 2-Oxoglutarate <=> 5-Aminopentanal + L-Glutamate (R12214, EC 2.6.1.82). Catalysed by putrescine aminotransferase: EC036_38400.
Step 3: 5-Aminopentanal <=> 5-Aminopentanoate. 5-Aminopentanal + NAD+ + H2O <=> 5-Aminopentanoate + NADH + H+ (R12215, EC 1.2.1.19). Catalysed by aminobutyraldehyde dehydrogenase: EC036_22870.
Step 4: 5-Aminopentanoate <=> 5-Oxopentanoate. Reaction R02274. No gene is listed for this step.
Step 5: 5-Oxopentanoate <=> Glutarate. 5-Oxopentanoate + NAD+ + H2O <=> Glutarate + NADH + H+ (R02401, EC 1.2.1.20). Catalysed by succinate-semialdehyde dehydrogenase / glutarate-semialdehyde dehydrogenase: EC036_05780, EC036_40000.
Step 6: Glutarate + 2-Oxoglutarate <=> (S)-2-Hydroxyglutarate + Succinate. Reaction R12216. No gene is listed for this step.
Step 7: (S)-2-Hydroxyglutarate <=> 2-Oxoglutarate. Reaction R12217. No gene is listed for this step.

[Adenine ribonucleotide degradation, AMP => Urate (module M00958, partly present)]
Step 1: AMP <=> IMP. Reaction R00181. No gene is listed for this step.
Step 2: IMP <=> Inosine. IMP + H2O <=> Inosine + Orthophosphate (R01126, EC 3.1.3.5, 3.1.3.-). Catalysed by 5'-nucleotidase: EC036_12220; 5'/3'-nucleotidase: EC036_35140; 5'-nucleotidase / UDP-sugar diphosphatase: EC036_10550; GMP/IMP 5'-nucleotidase: EC036_41310.
Step 3: From the substrate of step 1: AMP <=> Adenosine. AMP + H2O <=> Adenosine + Orthophosphate (R00183, EC 3.1.3.5). Catalysed by 5'-nucleotidase: EC036_12220; 5'/3'-nucleotidase: EC036_35140; 5'-nucleotidase / UDP-sugar diphosphatase: EC036_10550.
Step 4: Adenosine <=> Inosine. Adenosine + H2O <=> Inosine + Ammonia (R01560, EC 3.5.4.4). Catalysed by adenosine deaminase: EC036_18850; purine-nucleoside/S-methyl-5'-thioadenosine phosphorylase / adenosine deaminase: EC036_33510.
Step 5: Inosine <=> Hypoxanthine. Inosine + Orthophosphate <=> Hypoxanthine + alpha-D-Ribose 1-phosphate (R01863, EC 2.4.2.1). Catalysed by purine-nucleoside phosphorylase: EC036_06290; purine-nucleoside/S-methyl-5'-thioadenosine phosphorylase / adenosine deaminase: EC036_33510; purine/pyrimidine-nucleoside phosphorylase: EC036_09540.
Step 6: Hypoxanthine <=> Xanthine. Reaction R01768 or R01769. No gene is listed for this step.
Step 7: Xanthine <=> Urate. Reaction R02103 or R02107. No gene is listed for this step.

[GABA (gamma-Aminobutyrate) shunt (module M00027, partly present)]
Step 1: L-Glutamate <=> 4-Aminobutanoate. Reaction R00261. No gene is listed for this step.
Step 2: 4-Aminobutanoate <=> Succinate semialdehyde. 4-Aminobutanoate + 2-Oxoglutarate <=> Succinate semialdehyde + L-Glutamate (R01648, EC 2.6.1.19). Catalysed by 4-aminobutyrate aminotransferase: EC036_19360, EC036_41870.
Step 3: Succinate semialdehyde <=> Succinate. Succinate semialdehyde + NAD+ + H2O <=> Succinate + NADH + H+ (R00713, EC 1.2.1.16, 1.2.1.24). Catalysed by succinate-semialdehyde dehydrogenase / glutarate-semialdehyde dehydrogenase: EC036_05780, EC036_40000; succinate-semialdehyde dehydrogenase: EC036_21530. Alternatively: Succinate semialdehyde + NADP+ + H2O <=> Succinate + NADPH + H+ (R00714, EC 1.2.1.16, 1.2.1.79). Catalysed by succinate-semialdehyde dehydrogenase / glutarate-semialdehyde dehydrogenase: EC036_05780, EC036_40000; succinate-semialdehyde dehydrogenase: EC036_21530.

[C1-unit interconversion, prokaryotes (module M00140, partly present)]
Step 1: Tetrahydrofolate <=> 5,10-Methylenetetrahydrofolate. 5,10-Methylenetetrahydrofolate + Glycine + H2O <=> Tetrahydrofolate + L-Serine (R00945, EC 2.1.2.1). Catalysed by glycine hydroxymethyltransferase: EC036_33140.
Step 2: 5,10-Methylenetetrahydrofolate <=> 5,10-Methenyltetrahydrofolate. 5,10-Methylenetetrahydrofolate + NADP+ <=> 5,10-Methenyltetrahydrofolate + NADPH (R01220, EC 1.5.1.5). Catalysed by methylenetetrahydrofolate dehydrogenase (NADP+) / methenyltetrahydrofolate cyclohydrolase: EC036_10820.
Step 3: 5,10-Methenyltetrahydrofolate <=> 10-Formyltetrahydrofolate. 5,10-Methenyltetrahydrofolate + H2O <=> 10-Formyltetrahydrofolate + H+ (R01655, EC 3.5.4.9). Catalysed by methylenetetrahydrofolate dehydrogenase (NADP+) / methenyltetrahydrofolate cyclohydrolase: EC036_10820.
Step 4: 10-Formyltetrahydrofolate <=> Tetrahydrofolate. Reaction R00943. No gene is listed for this step.

[Isoleucine biosynthesis, pyruvate => 2-oxobutanoate (module M00535, partly present)]
Step 1: Pyruvate <=> (R)-2-Methylmalate. Reaction R07399. No gene is listed for this step.
Step 2: (R)-2-Methylmalate <=> 2-Methylmaleate. (R)-2-Methylmalate <=> 2-Methylmaleate + H2O (R03896, EC 4.2.1.35). Catalysed by 3-isopropylmalate/(R)-2-methylmalate dehydratase large subunit: EC036_07000, EC036_33930; 3-isopropylmalate/(R)-2-methylmalate dehydratase small subunit: EC036_06990, EC036_33920.
Step 3: 2-Methylmaleate <=> D-erythro-3-Methylmalate. 2-Methylmaleate + H2O <=> D-erythro-3-Methylmalate (R03898, EC 4.2.1.35). Catalysed by 3-isopropylmalate/(R)-2-methylmalate dehydratase large subunit: EC036_07000, EC036_33930; 3-isopropylmalate/(R)-2-methylmalate dehydratase small subunit: EC036_06990, EC036_33920.
Step 4: D-erythro-3-Methylmalate <=> 2-Oxobutanoate. 2-Oxobutanoate + CO2 + NADH + H+ <=> D-erythro-3-Methylmalate + NAD+ (R00994, EC 1.1.1.85). Catalysed by 3-isopropylmalate dehydrogenase: EC036_07010.

[Guanine ribonucleotide degradation, GMP => Urate (module M00959, partly present)]
Step 1: GMP <=> Guanosine. GMP + H2O <=> Guanosine + Orthophosphate (R01227, EC 3.1.3.5, 3.1.3.-). Catalysed by 5'-nucleotidase: EC036_12220; 5'/3'-nucleotidase: EC036_35140; 5'-nucleotidase / UDP-sugar diphosphatase: EC036_10550; GMP/IMP 5'-nucleotidase: EC036_41310.
Step 2: Guanosine <=> Guanine. Guanosine + Orthophosphate <=> Guanine + alpha-D-Ribose 1-phosphate (R02147, EC 2.4.2.1). Catalysed by purine-nucleoside phosphorylase: EC036_06290; purine-nucleoside/S-methyl-5'-thioadenosine phosphorylase / adenosine deaminase: EC036_33510; purine/pyrimidine-nucleoside phosphorylase: EC036_09540.
Step 3: Guanine <=> Xanthine. Guanine + H2O <=> Xanthine + Ammonia (R01676, EC 3.5.4.3). Catalysed by guanine deaminase: EC036_15320.
Step 4: Xanthine <=> Urate. Reaction R02103 or R02107. No gene is listed for this step.

[GDP-DDmanHep biosynthesis, sedoheptulose-7P => GDP-DDmanHep (module M01028, partly present)]
Step 1: Sedoheptulose 7-phosphate <=> D-glycero-alpha-D-manno-Heptose 7-phosphate (R09769, EC 5.3.1.28). Catalysed by D-sedoheptulose 7-phosphate isomerase: EC036_08540.
Step 2: D-glycero-alpha-D-manno-Heptose 7-phosphate <=> D-glycero-alpha-D-manno-Heptose 1,7-bisphosphate. Reaction R09770. No gene is listed for this step.
Step 3: D-glycero-alpha-D-manno-Heptose 1,7-bisphosphate <=> D-glycero-alpha-D-manno-Heptose 1-phosphate. D-glycero-alpha-D-manno-Heptose 1,7-bisphosphate + H2O <=> D-glycero-alpha-D-manno-Heptose 1-phosphate + Orthophosphate (R09771, EC 3.1.3.83). Catalysed by D-glycero-D-manno-heptose 1,7-bisphosphate phosphatase: EC036_08300.
Step 4: D-glycero-alpha-D-manno-Heptose 1-phosphate <=> GDP-D-glycero-alpha-D-manno-heptose. Reaction R09772. No gene is listed for this step.

[Further reactions]
3-Hydroxypropionyl-CoA <=> Propenoyl-CoA. 3-Hydroxypropionyl-CoA <=> Propenoyl-CoA + H2O (R03045, EC 4.2.1.17). Catalysed by enoyl-CoA hydratase: EC036_20110; 3-hydroxyacyl-CoA dehydrogenase / enoyl-CoA hydratase / 3-hydroxybutyryl-CoA epimerase: EC036_31690; 3-hydroxyacyl-CoA dehydrogenase / enoyl-CoA hydratase / 3-hydroxybutyryl-CoA epimerase / enoyl-CoA isomerase: EC036_42570.
Propenoyl-CoA <=> Propanoyl-CoA. Propanoyl-CoA + NADP+ <=> Propenoyl-CoA + NADPH + H+ (R00919, EC 1.3.1.-). Catalysed by acrylyl-CoA reductase (NADPH): EC036_40130.
2-Hydroxymuconate <=> gamma-Oxalocrotonate (R03966, EC 5.3.2.6). Catalysed by 4-oxalocrotonate tautomerase: EC036_22610.
Acetaldehyde <=> Acetyl-CoA. Acetaldehyde + CoA + NAD+ <=> Acetyl-CoA + NADH + H+ (R00228, EC 1.2.1.10). Catalysed by acetaldehyde dehydrogenase / alcohol dehydrogenase: EC036_25420.
2-Hydroxy-5-methyl-cis,cis-muconate <=> 2-Oxo-5-methyl-cis-muconate (R05389, EC 5.3.2.6). Catalysed by 4-oxalocrotonate tautomerase: EC036_22610.
3-Oxo-OPC8-CoA <=> OPC6-CoA. OPC6-CoA + Acetyl-CoA <=> CoA + 3-Oxo-OPC8-CoA (R07891, EC 2.3.1.16). Catalysed by acetyl-CoA acyltransferase: EC036_31700, EC036_42580.
3-Oxo-OPC6-CoA <=> OPC4-CoA. OPC4-CoA + Acetyl-CoA <=> CoA + 3-Oxo-OPC6-CoA (R07895, EC 2.3.1.16). Catalysed by acetyl-CoA acyltransferase: EC036_31700, EC036_42580.
3-Oxo-OPC4-CoA <=> (+)-7-Isojasmonic acid CoA. (+)-7-Isojasmonic acid CoA + Acetyl-CoA <=> CoA + 3-Oxo-OPC4-CoA (R07899, EC 2.3.1.16). Catalysed by acetyl-CoA acyltransferase: EC036_31700, EC036_42580.
2-Oxoglutarate <=> L-Glutamate. L-Glutamate + NADP+ + H2O <=> 2-Oxoglutarate + Ammonia + NADPH + H+ (R00248, EC 1.4.1.13, 1.4.1.4). Catalysed by glutamate dehydrogenase (NADP+): EC036_17270; glutamate synthase (NADPH) large chain: EC036_39810; glutamate synthase (NADPH) small chain: EC036_39820.
trans-Anhydromevalonate 5-phosphate <=> Isopentenyl phosphate. trans-Anhydromevalonate 5-phosphate <=> Isopentenyl phosphate + CO2 (R12895, EC 4.1.1.126). Catalysed by flavin prenyltransferase: EC036_31470.
L-Lysine <=> D-Lysine (R00460, EC 5.1.1.10). Catalysed by amino-acid racemase: EC036_35870.
L-2-Aminoadipate <=> 2-Oxoadipate. L-2-Aminoadipate + 2-Oxoglutarate <=> 2-Oxoadipate + L-Glutamate (R01939, EC 2.6.1.39). Catalysed by 2-aminoadipate transaminase: EC036_34130.
2-Oxoadipate <=> (R)-2-Hydroxyglutarate. 2-Oxoadipate + Oxygen <=> (R)-2-Hydroxyglutarate + CO2 (R13011, EC 1.13.11.93). Catalysed by 2-oxoadipate dioxygenase/decarboxylase: EC036_21040.
(R)-2-Hydroxyglutarate <=> 2-Oxoglutarate (R13036, EC 1.1.-.-). Catalysed by (R)-2-hydroxyglutarate dehydrogenase: EC036_18000.
Hydroxypyruvate <=> D-Glycerate. D-Glycerate + NAD+ <=> Hydroxypyruvate + NADH + H+ (R01388, EC 1.1.1.81). Catalysed by glyoxylate/hydroxypyruvate/2-ketogluconate reductase: EC036_02070; glyoxylate/hydroxypyruvate reductase: EC036_15920.
D-Glycerate <=> 2-Phospho-D-glycerate. D-Glycerate + ATP <=> 2-Phospho-D-glycerate + ADP (R08572, EC 2.7.1.165). Catalysed by glycerate 2-kinase: EC036_35400.
2-Phosphoglycolate <=> Glycolate. 2-Phosphoglycolate + H2O <=> Glycolate + Orthophosphate (R01334, EC 3.1.3.18). Catalysed by phosphoglycolate phosphatase: EC036_41170.
Glyoxylate + L-Glutamate <=> 2-Oxoglutarate + Glycine. Glycine + 2-Oxoglutarate <=> Glyoxylate + L-Glutamate (R00372, EC 2.6.1.-). Catalysed by 2-aminoadipate transaminase: EC036_34130.
Glyoxylate <=> Glycine. L-Alanine + Glyoxylate <=> Pyruvate + Glycine (R00369, EC 2.6.1.-). Catalysed by 2-aminoadipate transaminase: EC036_34130.
Hydroxypyruvate <=> D-Glycerate. D-Glycerate + NADP+ <=> Hydroxypyruvate + NADPH + H+ (R01392, EC 1.1.1.79, 1.1.1.81). Catalysed by glyoxylate/hydroxypyruvate/2-ketogluconate reductase: EC036_02070; glyoxylate/hydroxypyruvate reductase: EC036_15920.
Uridine <=> alpha-D-Ribose 1-phosphate. Uridine + Orthophosphate <=> Uracil + alpha-D-Ribose 1-phosphate (R01876, EC 2.4.2.2, 2.4.2.3). Catalysed by uridine phosphorylase: EC036_42700; purine/pyrimidine-nucleoside phosphorylase: EC036_09540.
D-Xylulose <=> D-Xylulose 5-phosphate. ATP + D-Xylulose <=> ADP + D-Xylulose 5-phosphate (R01639, EC 2.7.1.17). Catalysed by xylulokinase: EC036_01950.
Cob(II)yrinate a,c diamide <=> Adenosyl cobyrinate a,c diamide. 2 ATP + 2 Cob(II)yrinate a,c diamide + [Reduced NADPH---hemoprotein reductase] <=> 2 Triphosphate + 2 Adenosyl cobyrinate a,c diamide + [Oxidized NADPH---hemoprotein reductase] (R12184, EC 2.5.1.17). Catalysed by cob(I)alamin adenosyltransferase: EC036_24390.
trans-Cinnamate <=> cis-3-(3-Carboxyethenyl)-3,5-cyclohexadiene-1,2-diol. trans-Cinnamate + Oxygen + NADH + H+ <=> cis-3-(3-Carboxyethenyl)-3,5-cyclohexadiene-1,2-diol + NAD+ (R06783, EC 1.14.12.19). Catalysed by 3-phenylpropionate/trans-cinnamate dioxygenase ferredoxin reductase component: EC036_36560.
Coproporphyrin III <=> Fe-coproporphyrin III. Fe-coproporphyrin III + 2 H+ <=> Coproporphyrin III + Fe2+ (R11329, EC 4.99.1.9). Catalysed by protoporphyrin/coproporphyrin ferrochelatase: EC036_10510.
L-Leucine <=> 4-Methyl-2-oxopentanoate. L-Leucine + 2-Oxoglutarate <=> 4-Methyl-2-oxopentanoate + L-Glutamate (R01090, EC 2.6.1.42). Catalysed by branched-chain amino acid aminotransferase: EC036_43180.
Oxaloacetate <=> L-Aspartate. L-Aspartate + 2-Oxoglutarate <=> Oxaloacetate + L-Glutamate (R00355, EC 2.6.1.1). Catalysed by aspartate aminotransferase: EC036_14870.
Pyruvate <=> L-Alanine. L-Alanine + 2-Oxoglutarate <=> Pyruvate + L-Glutamate (R00258, EC 2.6.1.2). Catalysed by alanine-synthesizing transaminase: EC036_31210.
N-Acetyl-L-citrulline <=> L-Citrulline. N-Acetyl-L-citrulline + H2O <=> Acetate + L-Citrulline (R09107, EC 3.5.1.16). Catalysed by acetylornithine deacetylase: EC036_43340.
Anthraniloyl-CoA <=> 2-Methylquinolin-4-ol. Anthraniloyl-CoA + 2 Malonyl-CoA <=> 2-Methylquinolin-4-ol + 3 CO2 + 3 CoA (R12049, EC 2.3.1.-). Catalysed by acyl carrier protein: EC036_16520.
Indoleglycerol phosphate <=> Indole. Indoleglycerol phosphate <=> Indole + D-Glyceraldehyde 3-phosphate (R02340, EC 4.2.1.20). Catalysed by tryptophan synthase alpha chain: EC036_24470; tryptophan synthase beta chain: EC036_24460.
Acetate <=> Acetyl-CoA. ATP + Acetate + CoA <=> AMP + Diphosphate + Acetyl-CoA (R00235, EC 6.2.1.1). Catalysed by acetyl-CoA synthetase: EC036_03190.
CO2 <=> Formate. CO2 + Hydrogen <=> Formate (R12754, EC 1.17.98.5). Catalysed by formate dehydrogenase (hydrogenase) / hydrogen-dependent carbon dioxide reductase: EC036_03230, EC036_03240, EC036_18120.
5,10-Methylenetetrahydrofolate <=> 5-Methyltetrahydrofolate. 5-Methyltetrahydrofolate + NAD+ <=> 5,10-Methylenetetrahydrofolate + NADH + H+ (R07168, EC 1.5.1.54). Catalysed by methylenetetrahydrofolate reductase (NADH): EC036_43400.
Thiamin monophosphate <=> Thiamine. Thiamin monophosphate + H2O <=> Thiamine + Orthophosphate (R02135, EC 3.1.3.100). Catalysed by ribosome biogenesis GTPase / thiamine phosphate phosphatase: EC036_03870.
2-trans,6-trans-Farnesal <=> Farnesoic acid. 2-trans,6-trans-Farnesal + NAD+ + H2O <=> Farnesoic acid + NADH + H+ (R08146, EC 1.2.1.3). Catalysed by aldehyde dehydrogenase (NAD+): EC036_05640.
L-Threonine <=> 2-Oxobutanoate. L-Threonine <=> 2-Oxobutanoate + Ammonia (R00996, EC 4.3.1.19). Catalysed by threonine dehydratase: EC036_38910, EC036_43160.
(Gal)1 (GlcNAc)2 (S)1 <=> (Gal)1 (GlcNAc)1 (S)1. G13074 + H2O <=> G01391 + N-Acetyl-D-glucosamine (R07809, EC 3.2.1.52). Catalysed by hexosaminidase: EC036_04860.
(Gal)1 (GlcNAc)2 (S)2 <=> (Gal)1 (GlcNAc)1 (S)1. G13073 + H2O <=> G01391 + N-Acetyl-D-glucosamine 6-sulfate (R07810, EC 3.2.1.52). Catalysed by hexosaminidase: EC036_04860.
7,8-Dihydroneopterin 3'-triphosphate <=> 6-Pyruvoyltetrahydropterin. 7,8-Dihydroneopterin 3'-triphosphate <=> 6-Pyruvoyltetrahydropterin + Triphosphate (R04286, EC 4.2.3.12). Catalysed by 6-pyruvoyltetrahydropterin/6-carboxytetrahydropterin synthase: EC036_05180, EC036_35280.
Ammonia <=> L-Glutamine. ATP + L-Glutamate + Ammonia <=> ADP + Orthophosphate + L-Glutamine (R00253, EC 6.3.1.2). Catalysed by glutamine synthetase: EC036_44130.
(2R)-3-Sulfolactate <=> 3-Sulfopyruvate. (2R)-3-Sulfolactate + NAD+ <=> 3-Sulfopyruvate + NADH + H+ (R07136, EC 1.1.1.37). Catalysed by malate dehydrogenase: EC036_39950.
L-Aspartate 4-semialdehyde <=> L-2,4-Diaminobutanoate. L-Glutamate + L-Aspartate 4-semialdehyde <=> 2-Oxoglutarate + L-2,4-Diaminobutanoate (R06977, EC 2.6.1.76). Catalysed by diaminobutyrate-2-oxoglutarate transaminase: EC036_29870.
3-Oxopropanoate <=> Acetyl-CoA. 3-Oxopropanoate + CoA + NAD+ <=> Acetyl-CoA + CO2 + NADH + H+ (R00705, EC 1.2.1.18, 1.2.1.27). Catalysed by malonate-semialdehyde dehydrogenase (acetylating) / methylmalonate-semialdehyde dehydrogenase: EC036_32680.
3-Oxopropanoate <=> Acetyl-CoA. 3-Oxopropanoate + CoA + NADP+ <=> Acetyl-CoA + CO2 + NADPH + H+ (R00706, EC 1.2.1.18). Catalysed by malonate-semialdehyde dehydrogenase (acetylating) / methylmalonate-semialdehyde dehydrogenase: EC036_32680.
O-Phospho-L-homoserine <=> L-Threonine. O-Phospho-L-homoserine + H2O <=> L-Threonine + Orthophosphate (R01466, EC 4.2.3.1). Catalysed by threonine synthase: EC036_06490.
Reduced FMN <=> FMN. Reduced FMN + NAD+ <=> FMN + NADH + H+ (R05705, EC 1.5.1.36, 1.5.1.41). Catalysed by flavin reductase (NADH): EC036_05860; NAD(P)H-flavin reductase: EC036_42590.
Acetoacetate <=> (R)-3-Hydroxybutanoate. (R)-3-Hydroxybutanoate + NAD+ <=> Acetoacetate + NADH + H+ (R01361, EC 1.1.1.30). Catalysed by 3-hydroxybutyrate dehydrogenase: EC036_17810.
1-Dephospho-KDO2-lipid A <=> 1-PEtN-KDO2-lipid A. Phosphatidylethanolamine + 1-Dephospho-KDO2-lipid A <=> Diacylglycerol + 1-PEtN-KDO2-lipid A (R12202, EC 2.7.8.43). Catalysed by lipid A ethanolaminephosphotransferase: EC036_18560.
L-Serine <=> Pyruvate. L-Serine <=> Pyruvate + Ammonia (R00220, EC 4.3.1.17, 4.3.1.19). Catalysed by L-serine dehydratase: EC036_26520, EC036_35510; threonine dehydratase: EC036_38910, EC036_43160.
3-Aminopropanal <=> beta-Alanine. 3-Aminopropanal + NAD+ + H2O <=> beta-Alanine + NADH + H+ (R00904, EC 1.2.1.3). Catalysed by aldehyde dehydrogenase (NAD+): EC036_05640.
8-Amino-7-(carboxyamino)nonanoate <=> Dethiobiotin. 8-Amino-7-(carboxyamino)nonanoate + ATP <=> Dethiobiotin + ADP + Orthophosphate (R12934, EC 6.3.3.3). Catalysed by dethiobiotin synthetase: EC036_13020.
Decaprenol phosphate + UDP-N-acetyl-D-glucosamine <=> GlcNAc-pyrophosphoryldecaprenol. UDP-N-acetyl-D-glucosamine + Decaprenol phosphate <=> UMP + GlcNAc-pyrophosphoryldecaprenol (R12075, EC 2.7.8.35). Catalysed by UDP-GlcNAc:undecaprenyl-phosphate/decaprenyl-phosphate GlcNAc-1-phosphate transferase: EC036_43070.
S-Adenosyl-L-methionine <=> S-Adenosyl-L-homocysteine. S-Adenosyl-L-methionine + DNA cytosine <=> S-Adenosyl-L-homocysteine + 5-Methylcytosine in DNA (R04858, EC 2.1.1.37). Catalysed by DNA (cytosine-5)-methyltransferase 1: EC036_28050.
1D-myo-Inositol 3-phosphate <=> myo-Inositol. 1D-myo-Inositol 3-phosphate + H2O <=> myo-Inositol + Orthophosphate (R01187, EC 3.1.3.25). Catalysed by myo-inositol-1(or 4)-monophosphatase: EC036_33080.
Glycerone <=> Glycerone phosphate. ATP + Glycerone <=> ADP + Glycerone phosphate (R01011, EC 2.7.1.29). Catalysed by glycerone kinase: EC036_39780.
N4-Acetylaminobutanal <=> 4-Acetamidobutanoate. N4-Acetylaminobutanal + NAD+ + H2O <=> 4-Acetamidobutanoate + NADH + H+ (R05050, EC 1.2.1.3). Catalysed by aldehyde dehydrogenase (NAD+): EC036_05640.
6-Phospho-D-gluconate <=> 2-Dehydro-3-deoxy-6-phospho-D-gluconate. 6-Phospho-D-gluconate <=> 2-Dehydro-3-deoxy-6-phospho-D-gluconate + H2O (R02036, EC 4.2.1.12). Catalysed by phosphogluconate dehydratase: EC036_26890.
(S)-Malate <=> Pyruvate + CO2. (S)-Malate + NADP+ <=> Pyruvate + CO2 + NADPH + H+ (R00216, EC 1.1.1.40). Catalysed by malate dehydrogenase (oxaloacetate-decarboxylating)(NADP+): EC036_32180.
sn-Glycerol 3-phosphate <=> 1-Acyl-sn-glycerol 3-phosphate. sn-Glycerol 3-phosphate + Acyl-CoA <=> 1-Acyl-sn-glycerol 3-phosphate + CoA (R00851, EC 2.3.1.15). Catalysed by glycerol-3-phosphate O-acyltransferase: EC036_02860.
1-Acyl-sn-glycerol 3-phosphate <=> Phosphatidate. Phosphatidate + CoA <=> 1-Acyl-sn-glycerol 3-phosphate + Acyl-CoA (R02241, EC 2.3.1.51). Catalysed by 1-acyl-sn-glycerol-3-phosphate acyltransferase: EC036_37350.
2,5-Dioxopentanoate <=> 2-Oxoglutarate. 2,5-Dioxopentanoate + NADP+ + H2O <=> 2-Oxoglutarate + NADPH + H+ (R00264, EC 1.2.1.3). Catalysed by aldehyde dehydrogenase (NAD+): EC036_05640.
(S)-1-Pyrroline-5-carboxylate <=> L-Proline. L-Proline + NAD+ <=> (S)-1-Pyrroline-5-carboxylate + NADH + H+ (R01248, EC 1.5.1.2). Catalysed by pyrroline-5-carboxylate reductase: EC036_09490.
1,6-Anhydro-N-acetyl-beta-muramate <=> N-Acetylmuramic acid 6-phosphate. ATP + 1,6-Anhydro-N-acetyl-beta-muramate + H2O <=> ADP + N-Acetylmuramic acid 6-phosphate (R12755, EC 2.7.1.170). Catalysed by anhydro-N-acetylmuramic acid kinase: EC036_18670.
Prephenate <=> L-Arogenate. Oxaloacetate + L-Arogenate <=> L-Aspartate + Prephenate (R01731, EC 2.6.1.57). Catalysed by aromatic-amino-acid transaminase: EC036_03000.
Pectin <=> Pectate. Pectin + n H2O <=> n Methanol + Pectate (R02362, EC 3.1.1.11). Catalysed by pectinesterase: EC036_12910.
L-Ornithine <=> D-Ornithine (R00672, EC 5.1.1.10). Catalysed by amino-acid racemase: EC036_35870.
L-Arogenate <=> L-Phenylalanine. L-Arogenate <=> L-Phenylalanine + H2O + CO2 (R00691, EC 4.2.1.51). Catalysed by chorismate mutase / prephenate dehydratase: EC036_33550.
